Tryptophan metabolism in Campylobacter fetus subsp. fetus 82-40
Subsystem of 360106.6 (emmamglass/PATHGENN), a genome-scale metabolic model of Campylobacter fetus subsp. fetus 82-40. It holds 5 reactions and 9 genes.
The model file names no subsystems; reactions are grouped by the subsystem or pathway that their identifiers have in BiGG, VMH, KEGG or MetaCyc, so a group may be only a fragment of its pathway.
Gene identifiers with a prefix, such as cff:CFF8240_1782, appear to be sequence matches in KEGG and can belong to other species.

1. Indole Acetamide Hydrolase, EC 3.5.1.4
   Indole-3-acetamide + H2O => Indoleacetate + NH3  (cytosol)
   Genes: cff:CFF8240_1782 or lagg:B0E33_10030 or cad:Curi_c17470

2. 3-Indoleacetonitrile aminohydrolase, EC 3.5.5.1
   3-Indoleacetonitrile + 2 H2O <=> NH3 + Indoleacetate  (cytosol)
   Genes: cff:CFF8240_0615

3. 2-Aminomuconate Aminohydrolase, EC 3.5.99.5
   o-Aminomuconate + H2O => NH3 + 4-Oxalocrotonate  (cytosol)
   Genes: ncb:C0V82_23415

4. Hydorogen-peroxide:hydrogen-peroxide oxidoreductase, EC 1.11.1.21, 1.11.1.6
   2 3-Hydroxyanthranilate + 4 O2 => 2 O2- + Cinnavalininate + 2 H2O2 + 2 H+  (cytosol)
   Genes: cft:CFF04554_1761 or cff:CFF8240_1057 or rsa:RSal33209_0845 or cfz:CSG_19400

5. R08609, EC 2.5.1.-
   indol => Indoleacetate  (cytosol)